AGORA2 Campylobacter coli 37 05: Glycine, serine, alanine, and threonine metabolism
Organism: Campylobacter coli 37 05
16 reactions and 18 genes.

1. O3-Acetyl-L-serine acetate-lyase (adding 3,4-dihydroxypyridin-1-yl) (ALSAR)
   3,4-Dihydroxypyridine + O-Acetyl-L-serine <-> 3-(3,4-Dihydroxypyridin-1-yl)-L-alanine + Acetate + 2 proton  (cytosol)
   Genes: WP_002827463.1

2. O3-acetyl-L-serine:pyrazole 1-(2-amino-2-carboxyethyl)transferase (ALSPT)
   O-Acetyl-L-serine + Pyrazole <-> Acetate + beta-Pyrazol-1-ylalanine + proton  (cytosol)
   Genes: kdsA [WP_002778320.1]

3. aspartate kinase, irreversible (ASPKi)
   L-aspartate + ATP -> 4-Phospho-L-aspartate + ADP  (cytosol)
   Genes: 887301.3.1271.peg

4. aspartate-semialdehyde dehydrogenase (ASAD), EC 1.2.1.11
   L-Aspartate 4-semialdehyde + Nicotinamide adenine dinucleotide phosphate + hydrogenphosphate <-> 4-Phospho-L-aspartate + proton + Nicotinamide adenine dinucleotide phosphate - reduced  (cytosol)
   Genes: 887301.3.1740_2.peg
   MetaNetX MNXR832

5. choline dehydrogenase (CHOLD), EC 1.1.1.-, 1.1.1.1
   Choline + Nicotinamide adenine dinucleotide -> betaine aldehyde + proton + Nicotinamide adenine dinucleotide - reduced  (cytosol)
   Genes: CCO74_RS04665 or WP_002827468.1
   Rhea 33054; KEGG R08557; MetaNetX MNXR96697

6. glycine cleavage complex (GCCb), EC 2.1.2.10
   S-Aminomethyldihydrolipoylprotein + 5,6,7,8-Tetrahydrofolate -> Dihydrolipolprotein + 5,10-Methylenetetrahydrofolate + Ammonium  (cytosol)
   Genes: CCO74_RS04030 or WP_002778539.1
   MetaNetX MNXR82977

7. Glycine Hydroxymethyltransferase, Reversible (GHMT2r), EC 2.1.2.1
   L-serine + 5,6,7,8-Tetrahydrofolate <-> Glycine + Water + 5,10-Methylenetetrahydrofolate  (cytosol)
   Genes: 887301.3.316.peg
   Rhea 15484; KEGG R00945; MetaNetX MNXR100142

8. homoserine dehydrogenase (NADH) (HSDx), EC 1.1.1.3
   L-homoserine + Nicotinamide adenine dinucleotide <-> L-Aspartate 4-semialdehyde + proton + Nicotinamide adenine dinucleotide - reduced  (cytosol)
   Genes: 887301.3.992.peg
   MetaNetX MNXR3044

9. homoserine dehydrogenase (NADPH) (HSDy), EC 1.1.1.3
   L-homoserine + Nicotinamide adenine dinucleotide phosphate <-> L-Aspartate 4-semialdehyde + proton + Nicotinamide adenine dinucleotide phosphate - reduced  (cytosol)
   Genes: 887301.3.992.peg
   MetaNetX MNXR3045

10. homoserine kinase (HSK), EC 2.7.1.39
   ATP + L-homoserine -> ADP + proton + O-phosphonato-L-homoserine(2-)  (cytosol)
   Genes: 887301.3.241_6.peg
   Rhea 13988; KEGG R01771; MetaNetX MNXR100737

11. Threonine Synthase (THRS), EC 4.2.3.1
   Water + O-phosphonato-L-homoserine(2-) -> hydrogenphosphate + L-threonine  (cytosol)
   Genes: 887301.3.1759.peg
   KEGG R01466; MetaNetX MNXR104846

12. L-Threonine Deaminase (THRD_L), EC 4.3.1.19
   L-threonine -> 2-Oxobutanoate + Ammonium  (cytosol)
   Genes: 887301.3.1333_1.peg
   KEGG R00996; MetaNetX MNXR104714

13. O-carbamoyl-L-serine ammonia-lyase (decarboxylating; pyruvate-forming) (OCSERAL)
   Water + proton + O-Carbamoyl-L-serine <-> Carbon dioxide + 2 Ammonium + Pyruvate  (cytosol)
   Genes: WP_002827524.1

14. 3-Phospho-D-glycerateNAD+ 2-oxidoreductase (PGCDr), EC 1.1.1.95
   3-Phospho-D-glycerate + Nicotinamide adenine dinucleotide <-> 3-phosphonatooxypyruvate(3-) + proton + Nicotinamide adenine dinucleotide - reduced  (cytosol)
   Genes: 887301.3.1425.peg
   MetaNetX MNXR4184

15. Phosphoserine Transaminase (PSERT), EC 2.6.1.52
   3-phosphonatooxypyruvate(3-) + L-glutamate -> 2-Oxoglutarate + O-Phospho-L-serine  (cytosol)
   Genes: 887301.3.390_2.peg
   Rhea 14332; KEGG R04173; MetaNetX MNXR103225

16. Phosphoserine Phosphatase (L-Serine) (PSP_L), EC 3.1.3.3
   Water + O-Phospho-L-serine -> hydrogenphosphate + L-serine  (cytosol)
   Genes: 887301.3.854_4.peg or 887301.3.921_4.peg
   Rhea 21211; KEGG R00582; MetaNetX MNXR103260

Genes: WP_002827463.1, kdsA, 887301.3.1740_2.peg, 887301.3.1271.peg, CCO74_RS04665, WP_002827468.1, CCO74_RS04030, WP_002778539.1, 887301.3.316.peg, 887301.3.992.peg, 887301.3.241_6.peg, WP_002827524.1, 887301.3.1425.peg, 887301.3.390_2.peg, 887301.3.854_4.peg, 887301.3.921_4.peg, 887301.3.1333_1.peg, 887301.3.1759.peg